A KEGG organism pathway
Organism: Gluconobacter oxydans 621H (Prokaryotes > Bacteria > Alphaproteobacteria > Gluconobacter)
Derived from the reference map by orthology, which does not show that the pathway is active here.

## Reaction sequence 1 (genes listed for only part of it)
(1) L-Glutamate => L-Glutamyl-tRNA(Glu). tRNA(Glu) + L-Glutamate + ATP <=> L-Glutamyl-tRNA(Glu) + Diphosphate + AMP (R05578, EC 6.1.1.17). Catalysed by glutamyl-tRNA synthetase: GOX1268, GOX1772.
(2) L-Glutamyl-tRNA(Glu) => (S)-4-Amino-5-oxopentanoate. Reaction R04109. No gene is listed for this step.
(3) (S)-4-Amino-5-oxopentanoate => 5-Aminolevulinate. Reaction R02272. No gene is listed for this step.
(4) 5-Aminolevulinate => Porphobilinogen. 2 5-Aminolevulinate <=> Porphobilinogen + 2 H2O (R00036, EC 4.2.1.24). Catalysed by porphobilinogen synthase: GOX2308.
(5) Porphobilinogen => Hydroxymethylbilane. 4 Porphobilinogen + H2O <=> Hydroxymethylbilane + 4 Ammonia (R00084, EC 2.5.1.61). Catalysed by hydroxymethylbilane synthase: GOX1883.
(6) Hydroxymethylbilane => Uroporphyrinogen III. Hydroxymethylbilane <=> Uroporphyrinogen III + H2O (R03165, EC 4.2.1.75). Catalysed by uroporphyrinogen-III synthase: GOX1884.
(7) Uroporphyrinogen III => Coproporphyrinogen III. Uroporphyrinogen III <=> Coproporphyrinogen III + 4 CO2 (R03197, EC 4.1.1.37). Catalysed by uroporphyrinogen decarboxylase: GOX1037.
(8) Coproporphyrinogen III => Protoporphyrinogen IX. Coproporphyrinogen III + Oxygen <=> Protoporphyrinogen IX + 2 CO2 + 2 H2O (R03220, EC 1.3.3.3). Catalysed by coproporphyrinogen III oxidase: GOX1896.
(9) Protoporphyrinogen IX => Protoporphyrin. Protoporphyrinogen IX + 3 Acceptor <=> Protoporphyrin + 3 Reduced acceptor (R12605, EC 1.3.99.-). Catalysed by protoporphyrinogen IX oxidase: GOX1035.
(10) Protoporphyrin => Heme. Protoporphyrin + Fe2+ <=> Heme + 2 H+ (R00310, EC 4.98.1.1). Catalysed by protoporphyrin/coproporphyrin ferrochelatase: GOX0874.

## Reaction sequence 2 (genes listed for only part of it)
(1) L-Glutamyl-tRNA(Glu) => (S)-4-Amino-5-oxopentanoate. Reaction R04109. No gene is listed for this step.
(2) (S)-4-Amino-5-oxopentanoate => 5-Aminolevulinate. Reaction R02272. No gene is listed for this step.
(3) 5-Aminolevulinate => Porphobilinogen. Reaction R00036 (GOX2308), as in step 4 of reaction sequence 1.
(4) Porphobilinogen => Hydroxymethylbilane. Reaction R00084 (GOX1883), as in step 5 of reaction sequence 1.
(5) Hydroxymethylbilane => Uroporphyrinogen III. Reaction R03165 (GOX1884), as in step 6 of reaction sequence 1.
(6) Uroporphyrinogen III => Precorrin 2. 2 S-Adenosyl-L-methionine + Uroporphyrinogen III <=> 2 S-Adenosyl-L-homocysteine + Precorrin 2 (R03194, EC 2.1.1.107). Catalysed by uroporphyrin-III C-methyltransferase / precorrin-2 dehydrogenase / sirohydrochlorin ferrochelatase: GOX2065.
(7) Precorrin 2 => Sirohydrochlorin. Precorrin 2 + NAD+ <=> Sirohydrochlorin + NADH + H+ (R03947, EC 1.3.1.76). Catalysed by uroporphyrin-III C-methyltransferase / precorrin-2 dehydrogenase / sirohydrochlorin ferrochelatase: GOX2065.
(8) Sirohydrochlorin => Siroheme. Siroheme + 2 H+ <=> Fe2+ + Sirohydrochlorin (R02864, EC 4.99.1.4). Catalysed by uroporphyrin-III C-methyltransferase / precorrin-2 dehydrogenase / sirohydrochlorin ferrochelatase: GOX2065.

## Further reactions
* Hydrogenobyrinate a,c diamide => Cob(II)yrinate a,c diamide. Hydrogenobyrinate a,c diamide + Cobalt ion + ATP + H2O <=> Cob(II)yrinate a,c diamide + Orthophosphate + ADP + H+ (R05227, EC 6.6.1.2). Catalysed by cobaltochelatase CobS: GOX0050; cobaltochelatase CobT: GOX0051.
* Cob(II)yrinate a,c diamide => Adenosyl cobyrinate a,c diamide. 2 ATP + 2 Cob(II)yrinate a,c diamide + [Reduced NADPH---hemoprotein reductase] <=> 2 Triphosphate + 2 Adenosyl cobyrinate a,c diamide + [Oxidized NADPH---hemoprotein reductase] (R12184, EC 2.5.1.17). Catalysed by cob(I)alamin adenosyltransferase: GOX0183.
* N1-(5-Phospho-alpha-D-ribosyl)-5,6-dimethylbenzimidazole => alpha-Ribazole. N1-(5-Phospho-alpha-D-ribosyl)-5,6-dimethylbenzimidazole + H2O <=> alpha-Ribazole + Orthophosphate (R04594, EC 3.1.3.73). Catalysed by alpha-ribazole phosphatase: GOX1055.
* Coproporphyrin III => Fe-coproporphyrin III. Fe-coproporphyrin III + 2 H+ <=> Coproporphyrin III + Fe2+ (R11329, EC 4.99.1.9). Catalysed by protoporphyrin/coproporphyrin ferrochelatase: GOX0874.
* Glycine => 5-Aminolevulinate. Succinyl-CoA + Glycine <=> 5-Aminolevulinate + CoA + CO2 (R00830, EC 2.3.1.37). Catalysed by 5-aminolevulinate synthase: GOX1636.
* Cob(I)yrinate a,c diamide => Adenosyl cobyrinate a,c diamide. Cob(I)yrinate a,c diamide + ATP <=> Adenosyl cobyrinate a,c diamide + Triphosphate (R05220, EC 2.5.1.17). Catalysed by cob(I)alamin adenosyltransferase: GOX0183.
* Uroporphyrinogen I => Coproporphyrinogen I. Uroporphyrinogen I <=> Coproporphyrinogen I + 4 CO2 (R04972, EC 4.1.1.37). Catalysed by uroporphyrinogen decarboxylase: GOX1037.
* Fe2+ => Fe3+. Oxygen + 4 Fe2+ + 4 H+ <=> 4 Fe3+ + 2 H2O (R00078, EC 1.16.3.1). Catalysed by bacterioferritin: GOX1748, GOX1191.
* Heme => Heme O. Heme + H2O + trans,trans-Farnesyl diphosphate <=> Heme O + Diphosphate (R07411, EC 2.5.1.141). Catalysed by heme o synthase: GOX1864.
* Cob(I)alamin => Cobamide coenzyme. ATP + Cob(I)alamin <=> Triphosphate + Cobamide coenzyme (R01492, EC 2.5.1.17). Catalysed by cob(I)alamin adenosyltransferase: GOX0183.
* Cobinamide => Adenosyl cobinamide. ATP + Cobinamide <=> Triphosphate + Adenosyl cobinamide (R07268, EC 2.5.1.17). Catalysed by cob(I)alamin adenosyltransferase: GOX0183.

This pathway is Porphyrin metabolism - Gluconobacter oxydans 621H.
KEGG pathway gox00860
Class: Metabolism > Metabolism of cofactors and vitamins
